155615.5 (emmamglass/Bacterial_Pathogens_GENRE_Database): Starch and sucrose metabolism
Organism: Fusobacterium nucleatum
8 reactions and 9 genes.
The model file names no subsystems; reactions are grouped by the subsystem or pathway that their identifiers have in BiGG, VMH, KEGG or MetaCyc, so a group may be only a fragment of its pathway.
The model names genes by KEGG entries, such as cprv:CYPRO_0450. These are probably homologs, not this organism's own genes.

- UDP => UDP-glucose in the cytosol. UDP-glucose:glycogen 4-alpha-D-glucosyltransferase (EC 2.4.1.11, 2.4.1.12, 2.4.1.168), encoded by cprv:CYPRO_0450.
- Maltose + Protein N-pros-phosphohistidine <=> maltose-6-phosphate + Protein histidine in the cytosol. Protein-N(pai)-phosphohistidine:sugar N(pai)-phosphotransferase (EC 2.7.1.69), encoded by fnc:HMPREF0946_00388.
- TRHL + Protein N-pros-phosphohistidine <=> Trehalose 6-phosphate + Protein histidine in the cytosol. rxn11965 (EC 2.7.1.69), encoded by fnc:HMPREF0946_00388.
- H2O => beta-D-Xylose in the cytosol. D-xylose xylohydrolase (EC 3.2.1.37), encoded by ccb:Clocel_1431 or pms:KNP414_01380.
- Maltose <=> D-Glucose + Amylose in the cytosol. Glycoside Hydrolase Family 77 Protein, Located In Cytosol (EC 2.4.1.25), encoded by fnt:HMPREF0405_02148.
- Glucose-1-phosphate + Amylose <=> Phosphate + Starch in the cytosol. 1,4-alpha-D-Glucan:orthophosphate alpha-D-glucosyltransferase (EC 2.4.1.1), encoded by fnt:HMPREF0405_02148 or fnt:HMPREF0405_00909.
- Starch + H2O <=> TRHL in the cytosol. R09995, encoded by fnc:HMPREF0946_00280.
- ATP + Glucose-1-phosphate => PPi + ADPglucose in the cytosol. Adenosine Diphosphate Glucose Pyrophosphorylase (EC 2.7.7.27), encoded by fnc:HMPREF0946_00330 or fnc:HMPREF0946_00329.